Lactobacillus plantarum strain CAUH2 (Tjmoutinho/Lactobacillus): Pentose and glucuronate interconversions
Organism: Lactiplantibacillus plantarum
12 reactions and 17 genes.
The model file names no subsystems; reactions are grouped by the subsystem or pathway that their identifiers have in BiGG, VMH, KEGG or MetaCyc, so a group may be only a fragment of its pathway.

1. Xylitol:NAD+ 2-oxidoreductase (D-xylulose-forming) (rxn01385_c), EC 1.1.1.9
   NAD + Xylitol <=> NADH + H+ + D-Lyxulose  (cytosol)
   Genes: 1590_._195_._peg_._1585

2. D-xylose aldose-ketose-isomerase (rxn01044_c), EC 5.3.1.5
   Xylose <=> D-Lyxulose  (cytosol)
   Genes: 1590_._195_._peg_._2162

3. ATP:D-ribulose 5-phosphotransferase (rxn01114_c), EC 2.7.1.16, 2.7.1.47
   ATP + D-Ribulose <=> ADP + H+ + D-Ribulose5-phosphate  (cytosol)
   Genes: 1590_._195_._peg_._3040 or 1590_._195_._peg_._95

4. UTP:alpha-D-glucose-1-phosphate uridylyltransferase (rxn00213_c), EC 2.7.7.9
   UTP + Glucose-1-phosphate <=> PPi + UDP-glucose  (cytosol)
   Genes: 1590_._195_._peg_._664

5. rxn05122 (rxn05122_c), EC 3.2.1.67
   H2O + Digalacturonate <=> 2 D-Galacturonate  (cytosol)
   Genes: 1590_._195_._peg_._3122

6. ATP:L-xylulose 1-phosphotransferase (rxn01390_c), EC 2.7.1.5
   ATP + L-Lyxulose <=> ADP + H+ + L-Xylulose 1-phosphate  (cytosol)
   Genes: 1590_._195_._peg_._3076

7. L-xylulose 1-phosphate glycolaldehyde-lyase (glycerone-phosphate-forming) (rxn01308_c), EC 4.1.2.19
   L-Xylulose 1-phosphate <=> Glycerone-phosphate + Glycolaldehyde  (cytosol)
   Genes: 1590_._195_._peg_._2287 or 1590_._195_._peg_._3034

8. L-Arabitol:NADP+ 1-oxidoreductase (rxn01291_c), EC 1.1.1.21
   NADP + L-Lyxitol <=> NADPH + H+ + L-Arabinose  (cytosol)
   Genes: 1590_._195_._peg_._118 or 1590_._195_._peg_._2486 or 1590_._195_._peg_._2913

9. L-Arabinose aldose-ketose-isomerase (rxn01292_c), EC 5.3.1.4
   L-Arabinose <=> L-Ribulose  (cytosol)
   Genes: 1590_._195_._peg_._3038 or 1590_._195_._peg_._2069

10. ATP:L-ribulose 5-phosphotransferase (rxn01763_c), EC 2.7.1.16
   ATP + L-Ribulose <=> ADP + H+ + L-ribulose-5-phosphate  (cytosol)
   Genes: 1590_._195_._peg_._3040

11. L-ribulose-5-phosphate 4-epimerase (rxn04082_c), EC 5.1.3.4
   L-ribulose-5-phosphate <=> D-Xylulose5-phosphate  (cytosol)
   Genes: 1590_._195_._peg_._3039

12. L-ribulose-5-phosphate 3-epimerase (rxn02321_c), EC 5.-.-.-, 5.1.3.1, 5.1.3.22
   L-ribulose-5-phosphate <=> L-Xylulose 5-phosphate  (cytosol)
   Genes: 1590_._195_._peg_._2990 or 1590_._195_._peg_._732